1003201.3 (emmamglass/ProbioticsAndWomensHealth): Vitamin B6 metabolism
Organism: Rickettsia typhi str. TH1527
4 reactions and 3 genes.
The model file names no subsystems; reactions are grouped by the subsystem or pathway that their identifiers have in BiGG, VMH, KEGG or MetaCyc, so a group may be only a fragment of its pathway.
Gene identifiers with a prefix, such as cft:CFF04554_1068, appear to be sequence matches in KEGG and can belong to other species.

- 4-(Phosphonooxy)-threonine + H2O => 4-Hydroxy-L-threonine + Phosphate in the cytosol. O-Phospho-4-hydroxy-L-threonine phospho-lyase (adding water) (EC 4.2.3.1), encoded by cft:CFF04554_1068.
- NAD + 4-(Phosphonooxy)-threonine <=> 2-Amino-3-oxo-4-phosphonooxybutyrate + NADH + H+ in the cytosol. NAD-dependent threonine 4-phosphate dehydrogenase (EC 1.1.1.262), encoded by rhj:HZY79_12550.
- H+ + 2-Amino-3-oxo-4-phosphonooxybutyrate => CO2 + 3-Amino-2-oxopropyl phosphate in the cytosol. rxn05116, encoded by rhj:HZY79_12550.
- 3-Amino-2-oxopropyl phosphate + 1-deoxy-D-xylulose5-phosphate => Pyridoxine phosphate + 2 H2O + Phosphate + H+ in the cytosol. pyridoxine 5'-phosphate synthase (EC 2.6.99.2), encoded by dsf:UWK_02766.